# Metabolic pathways - Acetobacter pasteurianus IFO 3283-03 (part 2 of 6)
KEGG pathway apf01100
Organism: Acetobacter pasteurianus IFO 3283-03 (Prokaryotes > Bacteria > Alphaproteobacteria > Acetobacter)
The steps and any description are KEGG's general ones. This genome's genes are matched to them by orthology.

## Pimeloyl-ACP biosynthesis, BioC-BioH pathway, malonyl-ACP => pimeloyl-ACP (module M00572, complete in this genome)
(8) 3-Hydroxypimeloyl-[acp] methyl ester <=> Enoylpimeloyl-[acp] methyl ester. 3-Hydroxypimeloyl-[acp] methyl ester <=> Enoylpimeloyl-[acp] methyl ester + H2O (R10121, EC 4.2.1.59). Catalysed by 3-hydroxyacyl-[acyl-carrier-protein] dehydratase: fabZ.
(9) Enoylpimeloyl-[acp] methyl ester <=> Pimeloyl-[acyl-carrier protein] methyl ester. Enoylpimeloyl-[acp] methyl ester + NADPH + H+ <=> Pimeloyl-[acyl-carrier protein] methyl ester + NADP+ (R10122, EC 1.3.1.10). Catalysed by enoyl-[acyl-carrier protein] reductase I: APA03_11520.
(10) Pimeloyl-[acyl-carrier protein] methyl ester <=> Pimeloyl-[acyl-carrier protein]. Pimeloyl-[acyl-carrier protein] methyl ester + H2O <=> Pimeloyl-[acyl-carrier protein] + Methanol (R09725, EC 3.1.1.85). Catalysed by pimeloyl-[acyl-carrier protein] methyl ester esterase: APA03_10920.

## Deoxyribonucleotide biosynthesis, ADP/GDP/CDP/UDP => dATP/dGTP/dCTP/dUTP (module M00053, complete in this genome)
(1) ADP <=> dADP. dADP + Thioredoxin disulfide + H2O <=> Thioredoxin + ADP (R02017, EC 1.17.4.1). Catalysed by ribonucleoside-diphosphate reductase alpha chain: APA03_02280, APA03_10600; ribonucleoside-diphosphate reductase beta chain: APA03_10610.
(2) dADP <=> dATP. ATP + dADP <=> ADP + dATP (R01137, EC 2.7.4.6). Catalysed by nucleoside-diphosphate kinase: APA03_19610.
(3) New starting compound: GDP <=> dGDP. dGDP + Thioredoxin disulfide + H2O <=> GDP + Thioredoxin (R02019, EC 1.17.4.1). Catalysed by ribonucleoside-diphosphate reductase alpha chain: APA03_02280, APA03_10600; ribonucleoside-diphosphate reductase beta chain: APA03_10610.
(4) dGDP <=> dGTP. ATP + dGDP <=> ADP + dGTP (R01857, EC 2.7.4.6). Catalysed by nucleoside-diphosphate kinase: APA03_19610.
(5) New starting compound: CDP <=> dCDP. dCDP + Thioredoxin disulfide + H2O <=> Thioredoxin + CDP (R02024, EC 1.17.4.1). Catalysed by ribonucleoside-diphosphate reductase alpha chain: APA03_02280, APA03_10600; ribonucleoside-diphosphate reductase beta chain: APA03_10610.
(6) dCDP <=> dCTP. ATP + dCDP <=> ADP + dCTP (R02326, EC 2.7.4.6). Catalysed by nucleoside-diphosphate kinase: APA03_19610.
(7) New starting compound: UDP <=> dUDP. dUDP + Thioredoxin disulfide + H2O <=> Thioredoxin + UDP (R02018, EC 1.17.4.1). Catalysed by ribonucleoside-diphosphate reductase alpha chain: APA03_02280, APA03_10600; ribonucleoside-diphosphate reductase beta chain: APA03_10610.
(8) dUDP <=> dUTP. ATP + dUDP <=> ADP + dUTP (R02331, EC 2.7.4.6). Catalysed by nucleoside-diphosphate kinase: APA03_19610.

## PreQ1 biosynthesis, GTP => 7-Aminomethyl-7-deazaguanine (module M00988, complete in this genome)
(1) GTP <=> Formamidopyrimidine nucleoside triphosphate. GTP + H2O <=> Formamidopyrimidine nucleoside triphosphate (R00428, EC 3.5.4.16). Catalysed by GTP cyclohydrolase IA: APA03_18410.
(2) Formamidopyrimidine nucleoside triphosphate <=> 2,5-Diaminopyrimidine nucleoside triphosphate. Formamidopyrimidine nucleoside triphosphate + H2O <=> 2,5-Diaminopyrimidine nucleoside triphosphate + Formate (R05046, EC 3.5.4.16). Catalysed by GTP cyclohydrolase IA: APA03_18410.
(3) 2,5-Diaminopyrimidine nucleoside triphosphate <=> 2,5-Diamino-6-(5'-triphosphoryl-3',4'-trihydroxy-2'-oxopentyl)-amino-4-oxopyrimidine (R05048, EC 3.5.4.16). Catalysed by GTP cyclohydrolase IA: APA03_18410.
(4) 2,5-Diamino-6-(5'-triphosphoryl-3',4'-trihydroxy-2'-oxopentyl)-amino-4-oxopyrimidine <=> 7,8-Dihydroneopterin 3'-triphosphate. 7,8-Dihydroneopterin 3'-triphosphate + H2O <=> 2,5-Diamino-6-(5'-triphosphoryl-3',4'-trihydroxy-2'-oxopentyl)-amino-4-oxopyrimidine (R04639, EC 3.5.4.16). Catalysed by GTP cyclohydrolase IA: APA03_18410.
(5) 7,8-Dihydroneopterin 3'-triphosphate <=> 6-Carboxy-5,6,7,8-tetrahydropterin. 7,8-Dihydroneopterin 3'-triphosphate + H2O <=> 6-Carboxy-5,6,7,8-tetrahydropterin + Acetaldehyde + Triphosphate (R09959, EC 4.1.2.50). Catalysed by 6-pyruvoyltetrahydropterin/6-carboxytetrahydropterin synthase: APA03_11560.
(6) 6-Carboxy-5,6,7,8-tetrahydropterin <=> 7-Carboxy-7-carbaguanine. 6-Carboxy-5,6,7,8-tetrahydropterin <=> 7-Carboxy-7-carbaguanine + Ammonia (R10002, EC 4.3.99.3). Catalysed by 7-carboxy-7-deazaguanine synthase: APA03_11580.
(7) 7-Carboxy-7-carbaguanine <=> 7-Cyano-7-carbaguanine. 2 ATP + Ammonia + 7-Carboxy-7-carbaguanine <=> 2 AMP + 2 Diphosphate + 7-Cyano-7-carbaguanine (R09978, EC 6.3.4.20). Catalysed by 7-cyano-7-deazaguanine synthase: exsB_queC (APA03_11570).
(8) 7-Cyano-7-carbaguanine <=> 7-Aminomethyl-7-carbaguanine. 7-Aminomethyl-7-carbaguanine + 2 NADP+ <=> 7-Cyano-7-carbaguanine + 2 NADPH + 2 H+ (R07605, EC 1.7.1.13). Catalysed by 7-cyano-7-deazaguanine reductase: APA03_01220.

## Shikimate pathway, phosphoenolpyruvate + erythrose-4P => chorismate (module M00022, complete in this genome)
(1) Phosphoenolpyruvate + D-Erythrose 4-phosphate <=> 2-Dehydro-3-deoxy-D-arabino-heptonate 7-phosphate. Phosphoenolpyruvate + D-Erythrose 4-phosphate + H2O <=> 2-Dehydro-3-deoxy-D-arabino-heptonate 7-phosphate + Orthophosphate (R01826, EC 2.5.1.54). Catalysed by 3-deoxy-7-phosphoheptulonate synthase: APA03_19150.
(2) 2-Dehydro-3-deoxy-D-arabino-heptonate 7-phosphate <=> 3-Dehydroquinate. 2-Dehydro-3-deoxy-D-arabino-heptonate 7-phosphate <=> 3-Dehydroquinate + Orthophosphate (R03083, EC 4.2.3.4). Catalysed by shikimate kinase / 3-dehydroquinate synthase: APA03_07870.
(3) 3-Dehydroquinate <=> 3-Dehydroshikimate. 3-Dehydroquinate <=> 3-Dehydroshikimate + H2O (R03084, EC 4.2.1.10). Catalysed by 3-dehydroquinate dehydratase II: APA03_25190.
(4) 3-Dehydroshikimate <=> Shikimate. Shikimate + NADP+ <=> 3-Dehydroshikimate + NADPH + H+ (R02413, EC 1.1.1.25). Catalysed by shikimate dehydrogenase: APA03_08690.
(5) Shikimate <=> Shikimate 3-phosphate. ATP + Shikimate <=> ADP + Shikimate 3-phosphate (R02412, EC 2.7.1.71). Catalysed by shikimate kinase / 3-dehydroquinate synthase: APA03_07870.
(6) Shikimate 3-phosphate <=> 5-O-(1-Carboxyvinyl)-3-phosphoshikimate. Phosphoenolpyruvate + Shikimate 3-phosphate <=> Orthophosphate + 5-O-(1-Carboxyvinyl)-3-phosphoshikimate (R03460, EC 2.5.1.19). Catalysed by 3-phosphoshikimate 1-carboxyvinyltransferase: APA03_00580.
(7) 5-O-(1-Carboxyvinyl)-3-phosphoshikimate <=> Chorismate. 5-O-(1-Carboxyvinyl)-3-phosphoshikimate <=> Chorismate + Orthophosphate (R01714, EC 4.2.3.5). Catalysed by chorismate synthase: APA03_11530.

## UDP-MurNAc biosynthesis, Fru-6P => UDP-MurNAc (module M00995, complete in this genome)
(1) D-Fructose 6-phosphate <=> D-Glucosamine 6-phosphate. L-Glutamine + D-Fructose 6-phosphate <=> L-Glutamate + D-Glucosamine 6-phosphate (R00768, EC 2.6.1.16). Catalysed by glutamine---fructose-6-phosphate transaminase (isomerizing): APA03_16160.
(2) D-Glucosamine 6-phosphate <=> alpha-D-Glucosamine 1-phosphate. alpha-D-Glucosamine 1-phosphate <=> D-Glucosamine 6-phosphate (R02060, EC 5.4.2.10). Catalysed by phosphoglucosamine mutase: APA03_26140.
(3) alpha-D-Glucosamine 1-phosphate <=> N-Acetyl-alpha-D-glucosamine 1-phosphate. Acetyl-CoA + alpha-D-Glucosamine 1-phosphate <=> CoA + N-Acetyl-alpha-D-glucosamine 1-phosphate (R05332, EC 2.3.1.157). Catalysed by bifunctional UDP-N-acetylglucosamine pyrophosphorylase / glucosamine-1-phosphate N-acetyltransferase: APA03_16150.
(4) N-Acetyl-alpha-D-glucosamine 1-phosphate <=> UDP-N-acetyl-alpha-D-glucosamine. UTP + N-Acetyl-alpha-D-glucosamine 1-phosphate <=> Diphosphate + UDP-N-acetyl-alpha-D-glucosamine (R00416, EC 2.7.7.23). Catalysed by bifunctional UDP-N-acetylglucosamine pyrophosphorylase / glucosamine-1-phosphate N-acetyltransferase: APA03_16150.
(5) UDP-N-acetyl-alpha-D-glucosamine <=> UDP-N-acetyl-3-(1-carboxyvinyl)-D-glucosamine. Phosphoenolpyruvate + UDP-N-acetyl-alpha-D-glucosamine <=> UDP-N-acetyl-3-(1-carboxyvinyl)-D-glucosamine + Orthophosphate (R00660, EC 2.5.1.7). Catalysed by UDP-N-acetylglucosamine 1-carboxyvinyltransferase: APA03_03880.
(6) UDP-N-acetyl-3-(1-carboxyvinyl)-D-glucosamine <=> UDP-N-acetylmuramate. UDP-N-acetylmuramate + NAD+ <=> UDP-N-acetyl-3-(1-carboxyvinyl)-D-glucosamine + NADH + H+ (R03191, EC 1.3.1.98). Catalysed by UDP-N-acetylmuramate dehydrogenase: APA03_19010. Alternatively: UDP-N-acetylmuramate + NADP+ <=> UDP-N-acetyl-3-(1-carboxyvinyl)-D-glucosamine + NADPH + H+ (R03192, EC 1.3.1.98). Catalysed by UDP-N-acetylmuramate dehydrogenase: APA03_19010.

## Methylcitrate cycle (module M00982, complete in this genome)
(1) Oxaloacetate + Propanoyl-CoA <=> 2-Methylcitrate. 2-Methylcitrate + CoA <=> Propanoyl-CoA + Oxaloacetate + H2O (R00931, EC 2.3.3.5). Catalysed by 2-methylcitrate synthase: APA03_03600.
(2) 2-Methylcitrate <=> 2-Methyl-trans-aconitate. Reaction R11263. No gene is listed for this step.
(3) 2-Methyl-trans-aconitate <=> (Z)-But-2-ene-1,2,3-tricarboxylate. Reaction R11264. No gene is listed for this step.
* Alternative to steps 2-3: 2-Methylcitrate <=> (Z)-But-2-ene-1,2,3-tricarboxylate. 2-Methylcitrate <=> (Z)-But-2-ene-1,2,3-tricarboxylate + H2O (R04424, EC 4.2.1.79). Catalysed by 2-methylcitrate dehydratase: APA03_03590.
(4) (Z)-But-2-ene-1,2,3-tricarboxylate <=> (2S,3R)-3-Hydroxybutane-1,2,3-tricarboxylate. (2S,3R)-3-Hydroxybutane-1,2,3-tricarboxylate <=> (Z)-But-2-ene-1,2,3-tricarboxylate + H2O (R04425, EC 4.2.1.99). Catalysed by aconitate hydratase A / 2-methylisocitrate dehydratase: APA03_25120.
(5) (2S,3R)-3-Hydroxybutane-1,2,3-tricarboxylate <=> Succinate. (2S,3R)-3-Hydroxybutane-1,2,3-tricarboxylate <=> Pyruvate + Succinate (R00409, EC 4.1.3.30). Catalysed by methylisocitrate lyase: APA03_03610.
(6) Succinate <=> Fumarate. Reaction R02164 (APA03_00330, APA03_00340, APA03_00310, APA03_00320), as in step 8 of module M00009.
(7) Fumarate <=> (S)-Malate. Reaction R01082 (APA03_24940, APA03_14580), as in step 9 of module M00009.
(8) (S)-Malate <=> Oxaloacetate. Reaction R00361 (APA03_11550), as in step 10 of module M00009.

## Tryptophan biosynthesis, chorismate => tryptophan (module M00023, complete in this genome)
(1) Chorismate <=> Anthranilate. Chorismate + Ammonia <=> Anthranilate + Pyruvate + H2O (R00985, EC 4.1.3.27). Catalysed by anthranilate synthase component I: APA03_12230; anthranilate synthase component II: APA03_12220. Alternatively: Chorismate + L-Glutamine <=> Anthranilate + Pyruvate + L-Glutamate (R00986, EC 4.1.3.27). Catalysed by anthranilate synthase component I: APA03_12230; anthranilate synthase component II: APA03_12220.
(2) Anthranilate <=> N-(5-Phospho-D-ribosyl)anthranilate. N-(5-Phospho-D-ribosyl)anthranilate + Diphosphate <=> Anthranilate + 5-Phospho-alpha-D-ribose 1-diphosphate (R01073, EC 2.4.2.18). Catalysed by anthranilate phosphoribosyltransferase: APA03_12210.
(3) N-(5-Phospho-D-ribosyl)anthranilate <=> 1-(2-Carboxyphenylamino)-1-deoxy-D-ribulose 5-phosphate (R03509, EC 5.3.1.24). Catalysed by phosphoribosylanthranilate isomerase: APA03_21730.
(4) 1-(2-Carboxyphenylamino)-1-deoxy-D-ribulose 5-phosphate <=> Indoleglycerol phosphate. 1-(2-Carboxyphenylamino)-1-deoxy-D-ribulose 5-phosphate <=> Indoleglycerol phosphate + CO2 + H2O (R03508, EC 4.1.1.48). Catalysed by indole-3-glycerol phosphate synthase: APA03_12200.
(5) Indoleglycerol phosphate <=> L-Tryptophan. L-Serine + Indoleglycerol phosphate <=> L-Tryptophan + D-Glyceraldehyde 3-phosphate + H2O (R02722, EC 4.2.1.20). Catalysed by tryptophan synthase alpha chain: APA03_03120; tryptophan synthase beta chain: APA03_03110.

## Ornithine biosynthesis, glutamate => ornithine (module M00028, complete in this genome)
(1) L-Glutamate <=> N-Acetyl-L-glutamate. Acetyl-CoA + L-Glutamate <=> CoA + N-Acetyl-L-glutamate (R00259, EC 2.3.1.1). Catalysed by glutamate N-acetyltransferase / amino-acid N-acetyltransferase: argJ (APA03_26310).
(2) N-Acetyl-L-glutamate <=> N-Acetyl-L-glutamate 5-phosphate. ATP + N-Acetyl-L-glutamate <=> ADP + N-Acetyl-L-glutamate 5-phosphate (R02649, EC 2.7.2.8). Catalysed by acetylglutamate kinase: APA03_06680.
(3) N-Acetyl-L-glutamate 5-phosphate <=> N-Acetyl-L-glutamate 5-semialdehyde. N-Acetyl-L-glutamate 5-semialdehyde + Orthophosphate + NADP+ <=> N-Acetyl-L-glutamate 5-phosphate + NADPH + H+ (R03443, EC 1.2.1.38). Catalysed by N-acetyl-gamma-glutamyl-phosphate reductase: APA03_03310.
(4) N-Acetyl-L-glutamate 5-semialdehyde <=> N-Acetylornithine. N-Acetylornithine + 2-Oxoglutarate <=> N-Acetyl-L-glutamate 5-semialdehyde + L-Glutamate (R02283, EC 2.6.1.11). Catalysed by acetylornithine/N-succinyldiaminopimelate aminotransferase: APA03_07300.
(5) N-Acetylornithine <=> L-Ornithine. N-Acetylornithine + H2O <=> Acetate + L-Ornithine (R00669, EC 3.5.1.16). Catalysed by acetylornithine deacetylase: argE (APA03_41960). Alternatively: N-Acetylornithine + L-Glutamate <=> L-Ornithine + N-Acetyl-L-glutamate (R02282, EC 2.3.1.35). Catalysed by glutamate N-acetyltransferase / amino-acid N-acetyltransferase: argJ.

## Pyrimidine degradation, uracil => beta-alanine, thymine => 3-aminoisobutanoate (module M00046, complete in this genome)
(1) Uracil <=> 5,6-Dihydrouracil. 5,6-Dihydrouracil + NAD+ <=> Uracil + NADH + H+ (R00977, EC 1.3.1.1). Catalysed by dihydropyrimidine dehydrogenase (NAD+) subunit PreT: APA03_21620; dihydropyrimidine dehydrogenase (NAD+) subunit PreA: APA03_21610.
(2) 5,6-Dihydrouracil <=> 3-Ureidopropionate. 5,6-Dihydrouracil + H2O <=> 3-Ureidopropionate (R02269, EC 3.5.2.2). Catalysed by dihydropyrimidinase: APA03_21680.
(3) 3-Ureidopropionate <=> beta-Alanine. 3-Ureidopropionate + H2O <=> beta-Alanine + CO2 + Ammonia (R00905, EC 3.5.1.6). Catalysed by beta-ureidopropionase / N-carbamoyl-L-amino-acid hydrolase: APA03_21600.
(4) New starting compound: Thymine <=> (R)-5,6-Dihydrothymine. (R)-5,6-Dihydrothymine + NAD+ <=> Thymine + NADH + H+ (R11026, EC 1.3.1.1). Catalysed by dihydropyrimidine dehydrogenase (NAD+) subunit PreT: APA03_21620; dihydropyrimidine dehydrogenase (NAD+) subunit PreA: APA03_21610.
(5) (R)-5,6-Dihydrothymine <=> (R)-3-Ureidoisobutyrate. (R)-5,6-Dihydrothymine + H2O <=> (R)-3-Ureidoisobutyrate (R03055, EC 3.5.2.2). Catalysed by dihydropyrimidinase: APA03_21680.
(6) (R)-3-Ureidoisobutyrate <=> (R)-3-Amino-2-methylpropanoate. (R)-3-Ureidoisobutyrate + H2O <=> (R)-3-Amino-2-methylpropanoate + CO2 + Ammonia (R04666, EC 3.5.1.6). Catalysed by beta-ureidopropionase / N-carbamoyl-L-amino-acid hydrolase: APA03_21600.

## Glycolysis, core module involving three-carbon compounds (module M00002, complete in this genome)
(1) Glycerone phosphate <=> D-Glyceraldehyde 3-phosphate. D-Glyceraldehyde 3-phosphate <=> Glycerone phosphate (R01015, EC 5.3.1.1). Catalysed by triosephosphate isomerase (TIM): APA03_12250.
(2) D-Glyceraldehyde 3-phosphate <=> 3-Phospho-D-glyceroyl phosphate. D-Glyceraldehyde 3-phosphate + Orthophosphate + NAD+ <=> 3-Phospho-D-glyceroyl phosphate + NADH + H+ (R01061, EC 1.2.1.12). Catalysed by glyceraldehyde 3-phosphate dehydrogenase (phosphorylating): APA03_00380.
(3) 3-Phospho-D-glyceroyl phosphate <=> 3-Phospho-D-glycerate. ATP + 3-Phospho-D-glycerate <=> ADP + 3-Phospho-D-glyceroyl phosphate (R01512, EC 2.7.2.3). Catalysed by phosphoglycerate kinase: APA03_00370.
(4) 3-Phospho-D-glycerate <=> 2-Phospho-D-glycerate. 2-Phospho-D-glycerate <=> 3-Phospho-D-glycerate (R01518, EC 5.4.2.12). Catalysed by 2,3-bisphosphoglycerate-independent phosphoglycerate mutase: APA03_09840.
(5) 2-Phospho-D-glycerate <=> Phosphoenolpyruvate. 2-Phospho-D-glycerate <=> Phosphoenolpyruvate + H2O (R00658, EC 4.2.1.11). Catalysed by enolase 1/2/3: APA03_10980.
(6) Phosphoenolpyruvate <=> Pyruvate. ATP + Pyruvate <=> ADP + Phosphoenolpyruvate (R00200, EC 2.7.1.40). Catalysed by pyruvate kinase: APA03_06160.

## Threonine biosynthesis, aspartate => homoserine => threonine (module M00018, complete in this genome)
(1) L-Aspartate <=> 4-Phospho-L-aspartate. Reaction R00480 (APA03_11270), as in step 1 of module M00016.
(2) 4-Phospho-L-aspartate <=> L-Aspartate 4-semialdehyde. Reaction R02291 (APA03_00300), as in step 2 of module M00016.
(3) L-Aspartate 4-semialdehyde <=> L-Homoserine. L-Homoserine + NAD+ <=> L-Aspartate 4-semialdehyde + NADH + H+ (R01773, EC 1.1.1.3). Catalysed by homoserine dehydrogenase: APA03_21340. Alternatively: L-Homoserine + NADP+ <=> L-Aspartate 4-semialdehyde + NADPH + H+ (R01775, EC 1.1.1.3). Catalysed by homoserine dehydrogenase: APA03_21340.
(4) L-Homoserine <=> O-Phospho-L-homoserine. ATP + L-Homoserine <=> ADP + O-Phospho-L-homoserine (R01771, EC 2.7.1.39). Catalysed by homoserine kinase type II: APA03_19760.
(5) O-Phospho-L-homoserine <=> L-Threonine. O-Phospho-L-homoserine + H2O <=> L-Threonine + Orthophosphate (R01466, EC 4.2.3.1). Catalysed by threonine synthase: APA03_16770.

## Nicotinate degradation, nicotinate => fumarate (module M00622, complete in this genome)
(1) Nicotinate <=> 6-Hydroxynicotinate. Nicotinate + H2O + 2 Ferricytochrome <=> 6-Hydroxynicotinate + 2 Ferrocytochrome + 2 H+ (R09473, EC 1.17.2.1). Catalysed by nicotinate dehydrogenase subunit A: APA03_23780; nicotinate dehydrogenase subunit B: APA03_23770.
(2) 6-Hydroxynicotinate <=> 2,5-Dihydroxypyridine. 6-Hydroxynicotinate + NADH + Oxygen + H+ <=> 2,5-Dihydroxypyridine + NAD+ + CO2 + H2O (R08764, EC 1.14.13.114). Catalysed by 6-hydroxynicotinate 3-monooxygenase: APA03_23790.
(3) 2,5-Dihydroxypyridine <=> N-Formylmaleamic acid. 2,5-Dihydroxypyridine + Oxygen <=> N-Formylmaleamic acid (R09125, EC 1.13.11.9). Catalysed by 2,5-dihydroxypyridine 5,6-dioxygenase: APA03_23760.
(4) N-Formylmaleamic acid <=> Maleamate. N-Formylmaleamic acid + H2O <=> Maleamate + Formate (R09126, EC 3.5.1.106). Catalysed by N-formylmaleamate deformylase: APA03_23740.
(5) Maleamate <=> Maleic acid. Maleic acid + Ammonia <=> Maleamate + H2O (R03540, EC 3.5.1.107). Catalysed by maleamate amidohydrolase: APA03_23750.
(6) Maleic acid <=> Fumarate (R01087, EC 5.2.1.1). Catalysed by maleate isomerase: APA03_23730.

## Pyrimidine deoxyribonucleotide biosynthesis, UDP => dTTP (module M00938, complete in this genome)
(1) UDP <=> dUDP. Reaction R02018 (APA03_02280, APA03_10600, APA03_10610), as in step 7 of module M00053.
(2) dUDP <=> dUTP. Reaction R02331 (APA03_19610), as in step 8 of module M00053.
(3) dUTP <=> dUMP. dUTP + H2O <=> dUMP + Diphosphate (R02100, EC 3.6.1.23). Catalysed by dUTP diphosphatase: APA03_12370.
(4) dUMP <=> dTMP. 5,10-Methylenetetrahydrofolate + dUMP + NADPH + H+ <=> Tetrahydrofolate + dTMP + NADP+ (R06613, EC 2.1.1.148). Catalysed by thymidylate synthase (FAD): APA03_24920.
(5) dTMP <=> dTDP. ATP + dTMP <=> ADP + dTDP (R02094, EC 2.7.4.9). Catalysed by dTMP kinase: APA03_11450.
(6) dTDP <=> dTTP. ATP + dTDP <=> ADP + dTTP (R02093, EC 2.7.4.6). Catalysed by nucleoside-diphosphate kinase: APA03_19610.

## Guanine ribonucleotide biosynthesis, IMP => GDP,GTP (module M00050, complete in this genome)
(1) IMP <=> Xanthosine 5'-phosphate. IMP + NAD+ + H2O <=> Xanthosine 5'-phosphate + NADH + H+ (R01130, EC 1.1.1.205). Catalysed by IMP dehydrogenase: APA03_15080.
(2) Xanthosine 5'-phosphate <=> GMP. ATP + Xanthosine 5'-phosphate + Ammonia <=> AMP + Diphosphate + GMP (R01230, EC 6.3.5.2). Catalysed by GMP synthase (glutamine-hydrolysing): APA03_22710. Alternatively: ATP + Xanthosine 5'-phosphate + L-Glutamine + H2O <=> AMP + Diphosphate + GMP + L-Glutamate (R01231, EC 6.3.5.2). Catalysed by GMP synthase (glutamine-hydrolysing): APA03_22710.
(3) GMP <=> GDP. ATP + GMP <=> ADP + GDP (R00332, EC 2.7.4.8). Catalysed by guanylate kinase: APA03_06880.
(4) GDP <=> GTP. ATP + GDP <=> ADP + GTP (R00330, EC 2.7.4.6). Catalysed by nucleoside-diphosphate kinase: APA03_19610.

## Pyrimidine ribonucleotide biosynthesis, UMP => UDP/UTP,CDP/CTP (module M00052, complete in this genome)
(1) UMP <=> UDP. ATP + UMP <=> ADP + UDP (R00158, EC 2.7.4.22). Catalysed by uridylate kinase: APA03_06500.
(2) UDP <=> UTP. ATP + UDP <=> ADP + UTP (R00156, EC 2.7.4.6). Catalysed by nucleoside-diphosphate kinase: APA03_19610.
(3) UTP <=> CTP. ATP + UTP + Ammonia <=> ADP + Orthophosphate + CTP (R00571, EC 6.3.4.2). Catalysed by CTP synthase: APA03_12270. Alternatively: ATP + UTP + L-Glutamine + H2O <=> ADP + Orthophosphate + CTP + L-Glutamate (R00573, EC 6.3.4.2). Catalysed by CTP synthase: APA03_12270.
(4) CTP <=> CDP. ATP + CDP <=> ADP + CTP (R00570, EC 2.7.4.6). Catalysed by nucleoside-diphosphate kinase: APA03_19610.

## Coenzyme A biosynthesis, pantothenate => CoA (module M00120, complete in this genome)
(1) Pantothenate <=> D-4'-Phosphopantothenate. ATP + Pantothenate <=> ADP + D-4'-Phosphopantothenate (R03018, EC 2.7.1.33). Catalysed by type III pantothenate kinase: baf (APA03_16290).
(2) D-4'-Phosphopantothenate <=> (R)-4'-Phosphopantothenoyl-L-cysteine. CTP + D-4'-Phosphopantothenate + L-Cysteine <=> CMP + Diphosphate + (R)-4'-Phosphopantothenoyl-L-cysteine (R04231, EC 6.3.2.5). Catalysed by phosphopantothenoylcysteine decarboxylase / phosphopantothenate---cysteine ligase: APA03_12360.
(3) (R)-4'-Phosphopantothenoyl-L-cysteine <=> Pantetheine 4'-phosphate. (R)-4'-Phosphopantothenoyl-L-cysteine <=> Pantetheine 4'-phosphate + CO2 (R03269, EC 4.1.1.36). Catalysed by phosphopantothenoylcysteine decarboxylase / phosphopantothenate---cysteine ligase: APA03_12360.
(4) Pantetheine 4'-phosphate <=> Dephospho-CoA. ATP + Pantetheine 4'-phosphate <=> Diphosphate + Dephospho-CoA (R03035, EC 2.7.7.3). Catalysed by pantetheine-phosphate adenylyltransferase: APA03_24310.
(5) Dephospho-CoA <=> CoA. ATP + Dephospho-CoA <=> ADP + CoA (R00130, EC 2.7.1.24). Catalysed by dephospho-CoA kinase: APA03_08700.

## Biotin biosynthesis, pimeloyl-ACP/CoA => biotin (module M00123, complete in this genome)
(1) Pimeloyl-[acyl-carrier protein] <=> 8-Amino-7-oxononanoate. Pimeloyl-[acyl-carrier protein] + L-Alanine <=> 8-Amino-7-oxononanoate + Acyl-carrier protein + CO2 (R10124, EC 2.3.1.47). Catalysed by 8-amino-7-oxononanoate synthase: APA03_10910.
(2) New starting compound: Pimeloyl-CoA <=> 8-Amino-7-oxononanoate. Pimeloyl-CoA + L-Alanine <=> 8-Amino-7-oxononanoate + CoA + CO2 (R03210, EC 2.3.1.47). Catalysed by 8-amino-7-oxononanoate synthase: APA03_10910.
(3) 8-Amino-7-oxononanoate <=> 7,8-Diaminononanoate. S-Adenosyl-L-methionine + 8-Amino-7-oxononanoate <=> S-Adenosyl-4-methylthio-2-oxobutanoate + 7,8-Diaminononanoate (R03231, EC 2.6.1.62). Catalysed by adenosylmethionine---8-amino-7-oxononanoate aminotransferase: APA03_10900.
(4) 7,8-Diaminononanoate <=> Dethiobiotin. ATP + 7,8-Diaminononanoate + CO2 <=> ADP + Orthophosphate + Dethiobiotin (R03182, EC 6.3.3.3). Catalysed by dethiobiotin synthetase: APA03_10930.
(5) Dethiobiotin <=> Biotin. Dethiobiotin + Sulfur donor + 2 S-Adenosyl-L-methionine + 2 e- + 2 H+ <=> Biotin + 2 L-Methionine + 2 5'-Deoxyadenosine (R01078, EC 2.8.1.6). Catalysed by biotin synthase: APA03_11590.

## Adenine ribonucleotide biosynthesis, IMP => ADP,ATP (module M00049, complete in this genome)
(1) IMP <=> N6-(1,2-Dicarboxyethyl)-AMP. GTP + IMP + L-Aspartate <=> GDP + Orthophosphate + N6-(1,2-Dicarboxyethyl)-AMP (R01135, EC 6.3.4.4). Catalysed by adenylosuccinate synthase: APA03_03160.
(2) N6-(1,2-Dicarboxyethyl)-AMP <=> AMP. N6-(1,2-Dicarboxyethyl)-AMP <=> Fumarate + AMP (R01083, EC 4.3.2.2). Catalysed by adenylosuccinate lyase: APA03_12070.
(3) AMP <=> ADP. ATP + AMP <=> 2 ADP (R00127, EC 2.7.4.3). Catalysed by adenylate kinase: APA03_09520.
(4) ADP <=> ATP. ATP + NDP <=> ADP + Nucleoside triphosphate (R00331, EC 2.7.4.6). Catalysed by nucleoside-diphosphate kinase: APA03_19610.

## Assimilatory sulfate reduction, sulfate => H2S (module M00176, complete in this genome)
(1) Sulfate <=> Adenylyl sulfate. ATP + Sulfate <=> Diphosphate + Adenylyl sulfate (R00529, EC 2.7.7.4). Catalysed by bifunctional enzyme CysN/CysC: APA03_11630; sulfate adenylyltransferase subunit 2: APA03_11620.
(2) Adenylyl sulfate <=> 3'-Phosphoadenylyl sulfate. ATP + Adenylyl sulfate <=> ADP + 3'-Phosphoadenylyl sulfate (R00509, EC 2.7.1.25). Catalysed by bifunctional enzyme CysN/CysC: APA03_11630.
(3) 3'-Phosphoadenylyl sulfate <=> Sulfite. Thioredoxin + 3'-Phosphoadenylyl sulfate <=> Thioredoxin disulfide + Sulfite + Adenosine 3',5'-bisphosphate (R02021, EC 1.8.4.8). Catalysed by phosphoadenosine phosphosulfate reductase: APA03_11610.
(4) Sulfite <=> Hydrogen sulfide. Hydrogen sulfide + 3 NADP+ + 3 H2O <=> Sulfite + 3 NADPH + 3 H+ (R00858, EC 1.8.1.2). Catalysed by sulfite reductase (NADPH) flavoprotein alpha-component: APA03_42070; sulfite reductase (NADPH) hemoprotein beta-component: APA03_11650.

## Glycine cleavage system (module M00621, complete in this genome)
(1) Glycine + Lipoylprotein <=> [Protein]-S8-aminomethyldihydrolipoyllysine + CO2 (R03425, EC 1.4.4.2). Catalysed by glycine cleavage system P protein (glycine dehydrogenase): APA03_24220.
(2) [Protein]-S8-aminomethyldihydrolipoyllysine + Tetrahydrofolate <=> Dihydrolipoylprotein + 5,10-Methylenetetrahydrofolate + Ammonia (R04125, EC 2.1.2.10). Catalysed by glycine cleavage system T protein (aminomethyltransferase): APA03_24240.
(3) Dihydrolipoylprotein <=> Lipoylprotein. Dihydrolipoylprotein + NAD+ <=> Lipoylprotein + NADH + H+ (R03815, EC 1.8.1.4). Catalysed by dihydrolipoyl dehydrogenase: APA03_07680, APA03_12150.
(4) From the substrate of step 2: Glycine + Tetrahydrofolate <=> Ammonia + 5,10-Methylenetetrahydrofolate. Glycine + Tetrahydrofolate + NAD+ <=> 5,10-Methylenetetrahydrofolate + Ammonia + CO2 + NADH + H+ (R01221, EC 1.4.1.27). Catalysed by glycine cleavage system P protein (glycine dehydrogenase): APA03_24220; dihydrolipoyl dehydrogenase: APA03_07680, APA03_12150; glycine cleavage system T protein (aminomethyltransferase): APA03_24240; glycine cleavage system H protein: APA03_24230.

## Leucine biosynthesis, 2-oxoisovalerate => 2-oxoisocaproate (module M00432, complete in this genome)
(1) 3-Methyl-2-oxobutanoic acid + Acetyl-CoA <=> alpha-Isopropylmalate. alpha-Isopropylmalate + CoA <=> Acetyl-CoA + 3-Methyl-2-oxobutanoic acid + H2O (R01213, EC 2.3.3.13). Catalysed by 2-isopropylmalate synthase: APA03_00770.
(2) alpha-Isopropylmalate => (2R,3S)-3-Isopropylmalate. alpha-Isopropylmalate <=> 2-Isopropylmaleate + H2O (R03968, EC 4.2.1.33). Catalysed by 3-isopropylmalate/(R)-2-methylmalate dehydratase large subunit: APA03_17130; 3-isopropylmalate/(R)-2-methylmalate dehydratase small subunit: APA03_17120. Then: (2R,3S)-3-Isopropylmalate <=> 2-Isopropylmaleate + H2O (R04001, EC 4.2.1.33). Catalysed by 3-isopropylmalate/(R)-2-methylmalate dehydratase large subunit: APA03_17130; 3-isopropylmalate/(R)-2-methylmalate dehydratase small subunit: APA03_17120.
(3) (2R,3S)-3-Isopropylmalate <=> 4-Methyl-2-oxopentanoate. (2R,3S)-3-Isopropylmalate + NAD+ <=> (2S)-2-Isopropyl-3-oxosuccinate + NADH + H+ (R04426, EC 1.1.1.85). Catalysed by 3-isopropylmalate dehydrogenase: APA03_17110. Then: 4-Methyl-2-oxopentanoate + CO2 <=> (2S)-2-Isopropyl-3-oxosuccinate (R01652). Non-enzymatic.

## Fatty acid biosynthesis, initiation (module M00082, complete in this genome)
(1) Acetyl-CoA <=> Malonyl-CoA. ATP + Acetyl-CoA + HCO3- <=> ADP + Orthophosphate + Malonyl-CoA (R00742, EC 6.4.1.2). Catalysed by acetyl-CoA carboxylase, biotin carboxylase subunit: APA03_20730, APA03_25210; acetyl-CoA carboxylase carboxyl transferase subunit alpha: APA03_07900; acetyl-CoA carboxylase carboxyl transferase subunit beta: APA03_26080; acetyl-CoA carboxylase biotin carboxyl carrier protein: APA03_20720, APA03_20740, APA03_25200.
(2) Malonyl-CoA <=> Malonyl-[acyl-carrier protein]. Malonyl-CoA + Acyl-carrier protein <=> CoA + Malonyl-[acyl-carrier protein] (R01626, EC 2.3.1.39). Catalysed by [acyl-carrier-protein] S-malonyltransferase: APA03_11760.
(3) From the substrate of step 1: Acetyl-CoA <=> Acetyl-[acyl-carrier protein]. Reaction R01624. No gene is listed for this step.
(4) Acetyl-[acyl-carrier protein] + Malonyl-[acyl-carrier protein] <=> Acetoacetyl-[acp]. Reaction R04355 (APA03_11730), as in step 1 of module M00083.
* Alternative to steps 3-4: Acetyl-CoA + Malonyl-[acyl-carrier protein] <=> Acetoacetyl-[acp]. Acetyl-CoA + Malonyl-[acyl-carrier protein] <=> Acetoacetyl-[acp] + CoA + CO2 (R10707, EC 2.3.1.180). Catalysed by 3-oxoacyl-[acyl-carrier-protein] synthase III: APA03_17000.

## Pyruvate oxidation, pyruvate => acetyl-CoA (module M00307, complete in this genome)
(1) Pyruvate + Thiamin diphosphate => 2-(alpha-Hydroxyethyl)thiamine diphosphate. Pyruvate + Thiamin diphosphate <=> 2-(alpha-Hydroxyethyl)thiamine diphosphate + CO2 (R00014, EC 1.2.4.1, 2.2.1.6, 4.1.1.1). Catalysed by pyruvate dehydrogenase E1 component subunit alpha: APA03_12180; pyruvate dehydrogenase E1 component subunit beta: APA03_12170; pyruvate decarboxylase: APA03_23490; acetolactate synthase I/II/III large subunit: APA03_03810, APA03_19270; acetolactate synthase I/III small subunit: APA03_19260.
(2) 2-(alpha-Hydroxyethyl)thiamine diphosphate + Enzyme N6-(lipoyl)lysine <=> [Dihydrolipoyllysine-residue acetyltransferase] S-acetyldihydrolipoyllysine + Thiamin diphosphate (R03270, EC 1.2.4.1). Catalysed by pyruvate dehydrogenase E1 component subunit alpha: APA03_12180; pyruvate dehydrogenase E1 component subunit beta: APA03_12170.
(3) [Dihydrolipoyllysine-residue acetyltransferase] S-acetyldihydrolipoyllysine => Acetyl-CoA + Enzyme N6-(dihydrolipoyl)lysine. Acetyl-CoA + Enzyme N6-(dihydrolipoyl)lysine <=> CoA + [Dihydrolipoyllysine-residue acetyltransferase] S-acetyldihydrolipoyllysine (R02569, EC 2.3.1.12). Catalysed by pyruvate dehydrogenase E2 component (dihydrolipoyllysine-residue acetyltransferase): APA03_05960, APA03_12160.
* Alternative to steps 1-3: Pyruvate <=> Acetyl-CoA. Pyruvate + CoA + NAD+ <=> Acetyl-CoA + CO2 + NADH + H+ (R00209, EC 1.2.1.104). Catalysed by pyruvate dehydrogenase E1 component subunit alpha: APA03_12180; pyruvate dehydrogenase E1 component subunit beta: APA03_12170; dihydrolipoyl dehydrogenase: APA03_07680, APA03_12150; pyruvate dehydrogenase E2 component (dihydrolipoyllysine-residue acetyltransferase): APA03_05960, APA03_12160. Alternatively: 2 Reduced ferredoxin + Acetyl-CoA + CO2 + 2 H+ <=> 2 Oxidized ferredoxin + Pyruvate + CoA (R01196, EC 1.2.7.1). Catalysed by pyruvate-ferredoxin/flavodoxin oxidoreductase: APA03_14730. Alternatively: Pyruvate + CoA + Oxidized flavodoxin <=> Acetyl-CoA + CO2 + Reduced flavodoxin (R10866, EC 1.2.8.1). Catalysed by pyruvate-ferredoxin/flavodoxin oxidoreductase: APA03_14730.
(4) Enzyme N6-(dihydrolipoyl)lysine <=> Enzyme N6-(lipoyl)lysine. Reaction R07618 (APA03_07680, APA03_12150), as in step 6 of module M00009.

## dTDP-L-Rha biosynthesis, Glc-1P => dTDP-L-Rha (module M00793, complete in this genome)
(1) D-Glucose 1-phosphate <=> dTDP-glucose. dTTP + D-Glucose 1-phosphate <=> Diphosphate + dTDP-glucose (R02328, EC 2.7.7.24). Catalysed by glucose-1-phosphate thymidylyltransferase: APA03_18070, APA03_25910.
(2) dTDP-glucose <=> dTDP-4-oxo-6-deoxy-D-glucose. dTDP-glucose <=> dTDP-4-oxo-6-deoxy-D-glucose + H2O (R06513, EC 4.2.1.46). Catalysed by dTDP-glucose 4,6-dehydratase: APA03_18080, APA03_25900.
(3) dTDP-4-oxo-6-deoxy-D-glucose <=> dTDP-4-dehydro-beta-L-rhamnose (R06514, EC 5.1.3.13). Catalysed by dTDP-4-dehydrorhamnose 3,5-epimerase: APA03_25920.
(4) dTDP-4-dehydro-beta-L-rhamnose <=> dTDP-L-rhamnose. dTDP-L-rhamnose + NADP+ <=> dTDP-4-dehydro-beta-L-rhamnose + NADPH + H+ (R02777, EC 1.1.1.133). Catalysed by dTDP-4-dehydrorhamnose reductase: APA03_25930.

## Lipoic acid biosynthesis, plants and bacteria, octanoyl-ACP => dihydrolipoyl-E2/H (module M00881, complete in this genome)
(1) Octanoyl-[acp] <=> [Lipoyl-carrier protein E2]-N6-octanoyl-L-lysine. Octanoyl-[acp] + Lipoyl-carrier protein E2 <=> [Lipoyl-carrier protein E2]-N6-octanoyl-L-lysine + Acyl-carrier protein (R12427, EC 2.3.1.181). Catalysed by lipoyl(octanoyl) transferase: APA03_11150.
(2) [Lipoyl-carrier protein E2]-N6-octanoyl-L-lysine <=> Enzyme N6-(dihydrolipoyl)lysine. [Lipoyl-carrier protein E2]-N6-octanoyl-L-lysine + [Fe-S] cluster scaffold protein carrying a [4Fe-4S]2+ cluster + 2 S-Adenosyl-L-methionine + 2 Reduced [2Fe-2S] ferredoxin + 8 H+ <=> Enzyme N6-(dihydrolipoyl)lysine + [Fe-S] cluster scaffold protein + 2 Hydrogen sulfide + 4 Fe2+ + 2 L-Methionine + 2 5'-Deoxyadenosine + 2 Oxidized [2Fe-2S] ferredoxin (R12423, EC 2.8.1.8). Catalysed by lipoyl synthase: APA03_12140.
(3) From the substrate of step 1: Octanoyl-[acp] <=> [Glycine cleavage system H]-N6-octanoyl-L-lysine. Octanoyl-[acp] + Glycine cleavage system H <=> [Glycine cleavage system H]-N6-octanoyl-L-lysine + Acyl-carrier protein (R12428, EC 2.3.1.181). Catalysed by lipoyl(octanoyl) transferase: APA03_11150.
(4) [Glycine cleavage system H]-N6-octanoyl-L-lysine <=> Dihydrolipoylprotein. [Glycine cleavage system H]-N6-octanoyl-L-lysine + [Fe-S] cluster scaffold protein carrying a [4Fe-4S]2+ cluster + 2 S-Adenosyl-L-methionine + 2 Reduced [2Fe-2S] ferredoxin + 8 H+ <=> Dihydrolipoylprotein + [Fe-S] cluster scaffold protein + 2 Hydrogen sulfide + 4 Fe2+ + 2 L-Methionine + 2 5'-Deoxyadenosine + 2 Oxidized [2Fe-2S] ferredoxin (R12424, EC 2.8.1.8). Catalysed by lipoyl synthase: APA03_12140.

## Guanine ribonucleotide degradation, GMP => Urate (module M00959, complete in this genome)
(1) GMP <=> Guanosine. GMP + H2O <=> Guanosine + Orthophosphate (R01227, EC 3.1.3.-). Catalysed by GMP/IMP 5'-nucleotidase: APA03_24010.
(2) Guanosine <=> Guanine. Guanosine + Orthophosphate <=> Guanine + alpha-D-Ribose 1-phosphate (R02147, EC 2.4.2.1). Catalysed by purine-nucleoside/S-methyl-5'-thioadenosine phosphorylase / adenosine deaminase: APA03_23010.
(3) Guanine <=> Xanthine. Guanine + H2O <=> Xanthine + Ammonia (R01676, EC 3.5.4.3). Catalysed by guanine deaminase: APA03_12970.
(4) Xanthine <=> Urate. Xanthine + NAD+ + H2O <=> Urate + NADH + H+ (R02103, EC 1.17.1.4). Catalysed by xanthine dehydrogenase small subunit: xdhA (APA03_12900); xanthine dehydrogenase large subunit: xdhB (APA03_12890).
